Gut microbiome atlas model msp_0184: Primary bile acid biosynthesis
Organism: Culturomica massiliensis (metagenomic species pangenome msp_0184)
4 reactions.
The model file names no subsystems; reactions are grouped by the subsystem or pathway that their identifiers have in BiGG, VMH, KEGG or MetaCyc, so a group may be only a fragment of its pathway.

reaction | equation | compartment | EC | gene rule | PMID
rxn02015: Taurocholate amidohydrolase | H2O + Taurocholate ⇌ Taurine + Cholate | cytosol | 3.5.1.24 | - | -
rxn02796: chenodeoxycholoyltaurine amidohydrolase | H2O + Taurochenodeoxycholate ⇌ Taurine + Chenodiol | cytosol | 3.5.1.24, 3.5.1.74 | - | -
rxn02795: Glycochenodeoxycholate amidohydrolase | H2O + Glycochenodeoxycholate ⇌ Glycine + Chenodiol | cytosol | 3.5.1.24 | - | -
rxn04068: Glycocholate amidohydrolase | H2O + Glycocholate ⇌ Glycine + Cholate | cytosol | 3.5.1.24 | - | -